One subsystem of Model Exported from COBRA Toolbox (emilpaulitz/PCM), a genome-scale metabolic model of an organism or community that the file does not name: 26 reactions.

1. C00026[c]_EX
   <=> alpha-Ketoglutarate, 2-Oxoglutarate [cytosol] + 5 constraint for import of oxaloacetate wrt carbon balance [chloroplast]

2. C00022[c]_EX
   Pyruvate [cytosol] + 3 constraint for import of oxaloacetate wrt carbon balance [chloroplast] =>

Boundary reactions, cytosol, leaves the system: Selenohomocysteine; Adenosine 5-triphosphate; Adenosine 5-diphosphate; Glucose; Oxaloacetate; Phosphoenolpyruvate; Dihydroxyacetone phosphate; Glyceraldehyde 3-phosphate; Malate; 3-Phosphoglycerate; D-Ribulose 5-phosphate; Maltose; D-Xylulose 5-phosphate; D-Erythrose 4-phosphate; gamma-L-Glutamyl-L-cysteine.

Boundary reactions, cytosol, both ways: 5,6,7,8-Tetrahydrofolate; Glycolate; D-glycerate; Ammonia; Orthophosphate; Selenate.

Boundary reactions, chloroplast, leaves the system: D-Alanine; Hydrogen cyanide; Pseudouridine.

Subsystem: exchange